Benzoate degradation in Enterococcus faecium Aus0085
Subsystem of 1305849.3 (emmamglass/PATHGENN), a genome-scale metabolic model of Enterococcus faecium Aus0085. It holds 6 reactions and 8 genes.
The model file names no subsystems; reactions are grouped by the subsystem or pathway that their identifiers have in BiGG, VMH, KEGG or MetaCyc, so a group may be only a fragment of its pathway.
The model names genes by KEGG entries, such as rsc:RCFBP_11121. These are probably homologs, not this organism's own genes.

reaction | equation | compartment | EC | gene rule | PMID
4-Carboxymuconolactone carboxy-lyase | 4-Carboxymuconolactone + H+ -> CO2 + 3-oxoadipate-enol-lactone | cytosol | 4.1.1.44 | rsc:RCFBP_11121 or bss:BSUW23_13035 or llj:LG36_0836 or efc:EFAU004_01771 | -
4-Carboxymethylbut-3-en-4-olide enol-lactonohydrolase | 3-oxoadipate-enol-lactone + H2O <-> 3-Oxoadipate + H+ | cytosol | 3.1.1.24 | pprt:ET464_15335 or mip:AXH82_06675 | -
Catechol:oxygen 2,3-oxidoreductase(decyclizing) | Catechol + O2 -> 2-Hydroxymuconic semialdehyde + H+ | cytosol | 1.13.11.2 | efc:EFAU004_02325 | -
2,3-dihydroxybenzenesulfonate 2,3-dioxygenase | 3-Sulfocatechol + H2O + O2 -> 2 H+ + Sulfite + 2-Hydroxymuconate | cytosol | 1.13.11.2 | efc:EFAU004_02325 | -
4-oxalocrotonate tautomerase | 2-Hydroxymuconate <-> 4-Oxalocrotonate | cytosol | 5.3.2.-, 5.3.2.6 | efc:EFAU004_01302 | -
4-Hydroxybenzoate,Nadh:Oxygen Oxidoreductase (3-Hydroxylating) | NADH + O2 + H+ + 4-Hydroxybenzoate -> Protocatechuate + H2O + NAD | cytosol | 1.14.13.33 | - | -